Pyrimidine synthesis in Cutibacterium acnes HL053PA1
Subsystem of AGORA2 Cutibacterium acnes HL053PA1, a genome-scale metabolic model of Cutibacterium acnes HL053PA1, version 2.01. It holds 10 reactions and 12 genes.

1. Carbamoyl-Phosphate Synthase (Glutamine-Hydrolysing), EC 6.3.5.5
   2 ATP + L-glutamine + H2O + Bicarbonate => 2 ADP + Carbamoyl phosphate + L-glutamate + 2 H+ + phosphate  (cytosol)
   Genes: 765066.3.1915_4.peg or 765066.3.1916_1.peg

2. aspartate carbamoyltransferase, EC 2.1.3.2
   L-aspartate + Carbamoyl phosphate => N-Carbamoyl-L-aspartate + H+ + phosphate  (cytosol)
   Genes: 765066.3.1913_5.peg

3. Dihydroorotase, EC 3.5.2.3
   (S)-dihydroorotate + H2O <=> N-Carbamoyl-L-aspartate + H+  (cytosol)
   Genes: 765066.3.1914_6.peg

4. CTP Synthase (Glutamine), EC 6.3.4.2
   ATP + L-glutamine + H2O + UTP => ADP + CTP + L-glutamate + 2 H+ + phosphate  (cytosol)
   Genes: 765066.3.2381_19.peg

5. Orotidine-5-phosphate pyrophosphate phosphoribosyltransferase, EC 2.4.2.10
   Orotate + 5-Phospho-alpha-D-ribose 1-diphosphate => Orotidine 5-phosphate + Diphosphate  (cytosol)
   Genes: 765066.3.1920_13.peg

6. Orotidine-5-Phosphate Decarboxylase, EC 4.1.1.23
   H+ + Orotidine 5-phosphate => CO2 + UMP  (cytosol)
   Genes: 765066.3.1919_14.peg

7. Uridine Kinase (ATP:Uridine), EC 2.7.1.213, 2.7.1.48
   ATP + Uridine => ADP + H+ + UMP  (cytosol)
   Genes: WP_002515978.1

8. uridine kinase (GTP:Uridine), EC 2.7.1.48
   GTP + Uridine => GDP + H+ + UMP  (cytosol)
   Genes: WP_002515978.1

9. uridine kinase (ITP:Uridine), EC 2.7.1.48
   ITP(3-) + Uridine => H+ + IDP(3-) + UMP  (cytosol)
   Genes: WP_002515978.1

10. yUMP synthetase, EC 4.2.1.70
   alpha-D-Ribose 5-phosphate + uracil <=> H2O + Pseudouridine 5-phosphate  (cytosol)
   Genes: (HMPREF9564_RS00930 and HMPREF9564_RS05875) or (unknown gene and HMPREF9564_RS03675 and HMPREF9564_RS00420 and unknown genes

Genes: 765066.3.1913_5.peg, 765066.3.1915_4.peg, 765066.3.1916_1.peg, 765066.3.2381_19.peg, 765066.3.1914_6.peg, 765066.3.1919_14.peg, 765066.3.1920_13.peg, WP_002515978.1, HMPREF9564_RS00930, HMPREF9564_RS05875, HMPREF9564_RS03675, HMPREF9564_RS00420